2702.104 (emmamglass/bacterialvaginosis_interactions): Glycolysis / Gluconeogenesis
Organism: Gardnerella vaginalis
18 reactions and 29 genes.
The model file names no subsystems; reactions are grouped by the subsystem or pathway that their identifiers have in BiGG, VMH, KEGG or MetaCyc, so a group may be only a fragment of its pathway.
Identifiers like bcho:BcFMB_06125 are KEGG genes, often of other species, which seem to stand in for this genome's matching genes.

1. 2-Phospho-D-glycerate 2,3-phosphomutase, EC 5.4.2.1, 5.4.2.11, 5.4.2.12
   3-Phosphoglycerate ⇌ 2-Phospho-D-glycerate  (cytosol)
   Genes: bcho:BcFMB_06125 or mib:UY43_C0001G0586 or gvg:HMPREF0421_20538 or bths:CNY62_11350 or ccz:CCALI_02366 or serw:FY030_15480

2. 14-3-2-protein, EC 4.2.1.11
   2-Phospho-D-glycerate ⇌ H2O + Phosphoenolpyruvate  (cytosol)
   Genes: gvg:HMPREF0421_20718

3. ATP:pyruvate 2-O-phosphotransferase, EC 2.7.1.40
   ADP + Phosphoenolpyruvate + H+ ⇌ ATP + Pyruvate  (cytosol)
   Genes: gvg:HMPREF0421_20976

4. (S)-Lactate:NAD+ oxidoreductase, EC 1.1.1.27
   L-Lactate + NAD ⇌ Pyruvate + NADH + H+  (cytosol)
   Genes: gvg:HMPREF0421_20527 or gvh:HMPREF9231_0845

5. pyruvate dehydrogenase E1 component alpha subunit, EC 1.2.4.1, 2.2.1.6, 4.1.1.1
   Pyruvate + TPP + H+ → CO2 + 2-Hydroxyethyl-ThPP  (cytosol)
   Genes: gvg:HMPREF0421_20896

6. Aldose 1-epimerase, EC 5.1.3.3
   D-Glucose ⇌ beta-D-Glucose  (cytosol)
   Genes: gvg:HMPREF0421_21170

7. Glucokinase, EC 2.7.1.1, 2.7.1.2
   ATP + beta-D-Glucose ⇌ ADP + H+ + beta-D-Glucose 6-phosphate  (cytosol)
   Genes: gvh:HMPREF9231_0053 or tto:Thethe_01622 or art:Arth_0580 or gvg:HMPREF0421_20897

8. Glucose-6-Phosphate Isomerase, EC 5.1.3.15, 5.3.1.9
   D-glucose-6-phosphate ⇌ beta-D-Glucose 6-phosphate  (cytosol)
   Genes: vei:Veis_4222 or gvh:HMPREF9231_0314

9. Glucose-6-Phosphate Isomerase, EC 5.3.1.9
   beta-D-Glucose 6-phosphate ⇌ D-fructose-6-phosphate  (cytosol)
   Genes: vei:Veis_4222 or gvh:HMPREF9231_0314

10. 3-PGK, EC 2.7.2.3
   ATP + 3-Phosphoglycerate ⇌ 1,3-Bisphospho-D-glycerate + ADP  (cytosol)
   Genes: gvg:HMPREF0421_20767 or dsd:GD606_04755

11. 3-phosphoglyceraldehyde dehydrogenase, EC 1.2.1.12, 1.2.1.59
   NAD + Phosphate + Glyceraldehyde3-phosphate ⇌ NADH + H+ + 1,3-Bisphospho-D-glycerate  (cytosol)
   Genes: gvg:HMPREF0421_21168

12. Alpha-D-Glucose-1-Phosphate Phosphohydrolase, EC 3.1.3.10
   H2O + Glucose-1-phosphate → Phosphate + ALPHA-D-GLUCOSE  (cytosol)
   Genes: gvh:HMPREF9231_1023

13. ATP:alpha-D-glucose 6-phosphotransferase, EC 2.7.1.1, 2.7.1.2
   ATP + ALPHA-D-GLUCOSE ⇌ ADP + H+ + 6-O-phosphonato-alpha-D-glucopyranose  (cytosol)
   Genes: gvh:HMPREF9231_0053 or tto:Thethe_01622 or art:Arth_0580 or gvg:HMPREF0421_20897

14. RXN-6182, EC 5.3.1.9
   6-O-phosphonato-alpha-D-glucopyranose ⇌ 6-O-phosphonato-beta-D-fructofuranose  (cytosol)
   Genes: vei:Veis_4222 or gvh:HMPREF9231_0314

15. 1,6-Diphosphofructose aldolase, EC 4.1.2.13
   1,6-di-O-phosphonato-beta-D-fructofuranose ⇌ Glycerone-phosphate + Glyceraldehyde3-phosphate  (cytosol)
   Genes: gvg:HMPREF0421_20056

16. Triosephosphate Isomerase, EC 5.3.1.1
   Glyceraldehyde3-phosphate ⇌ Glycerone-phosphate  (cytosol)
   Genes: tgy:X802_05030 or gvg:HMPREF0421_20768

17. ALCOHOL-DEHYDROG-RXN, EC 1.1.1.1, 1.1.1.71
   Ethanol + NAD ⇌ NADH + H+ + Acetaldehyde  (cytosol)
   Genes: gvg:HMPREF0421_20841 or gvg:HMPREF0421_21285

18. Phosphoglucomutase, EC 5.4.2.2, 5.4.2.5
   Glucose-1-phosphate ⇌ D-glucose-6-phosphate  (cytosol)
   Genes: stur:STURON_00823 or gvh:HMPREF9231_1168